bin30.mdl (vicru93/Community-scale-metabolic-modelling-in-AD): Pyrimidine metabolism
Organism: an organism or community that the file does not name
47 reactions and 59 genes.
The model file names no subsystems; reactions are grouped by the subsystem or pathway that their identifiers have in BiGG, VMH, KEGG or MetaCyc, so a group may be only a fragment of its pathway.

1. ATP:CMP phosphotransferase (rxn00364_c0), EC 2.7.4.14, 2.7.4.25
   ATP + CMP + H+ <=> ADP + CDP  (cytosol)
   Genes: bin30.fa_assembly.RAST.CDS.2122_mRNA and bin30.fa_assembly.RAST.CDS.2113 and bin30.fa_assembly.RAST.CDS.2113_mRNA and bin30.fa_assembly.RAST.CDS.2122

2. ATP:CDP phosphotransferase (rxn00409_c0), EC 2.7.4.6
   ATP + CDP <=> ADP + CTP  (cytosol)
   Genes: bin30.fa_assembly.RAST.CDS.1227_mRNA and bin30.fa_assembly.RAST.CDS.1227

3. CTP diphosphohydrolase (diphosphate-forming) (rxn00367_c0), EC 3.6.1.65, 3.6.1.8, 3.6.1.-
   H2O + CTP => PPi + CMP + 2 H+  (cytosol)
   Genes: bin30.fa_assembly.RAST.CDS.395 and bin30.fa_assembly.RAST.CDS.395_mRNA

4. 2'-Deoxyuridine 5'-triphosphate:oxydized-thioredoxin 2'-oxidoreductase (rxn05235_c0), EC 1.17.4.2
   CTP + trdrd => H2O + dCTP + trdox  (cytosol)

5. ATP:dCDP phosphotransferase (rxn01673_c0), EC 2.7.4.6
   ATP + dCDP <=> ADP + dCTP  (cytosol)
   Genes: bin30.fa_assembly.RAST.CDS.1227_mRNA and bin30.fa_assembly.RAST.CDS.1227

6. dCTP:cytidine 5'-phosphotransferase (rxn01705_c0), EC 2.7.1.48
   dCTP + Cytidine <=> CMP + H+ + dCDP  (cytosol)
   Genes: bin30.fa_assembly.RAST.CDS.2064 and bin30.fa_assembly.RAST.CDS.2064_mRNA

7. ATP:dCMP phosphotransferase (rxn01219_c0), EC 2.7.4.14, 2.7.4.25
   ATP + H+ + dCMP <=> ADP + dCDP  (cytosol)
   Genes: bin30.fa_assembly.RAST.CDS.2122_mRNA and bin30.fa_assembly.RAST.CDS.2113 and bin30.fa_assembly.RAST.CDS.2113_mRNA and bin30.fa_assembly.RAST.CDS.2122

8. dCTP:uridine 5'-phosphotransferase (rxn01674_c0), EC 2.7.1.48
   Uridine + dCTP <=> H+ + UMP + dCDP  (cytosol)
   Genes: bin30.fa_assembly.RAST.CDS.2064 and bin30.fa_assembly.RAST.CDS.2064_mRNA

9. dATP:uridine 5'-phosphotransferase (rxn01129_c0), EC 2.7.1.48
   dATP + Uridine <=> H+ + UMP + dADP  (cytosol)
   Genes: bin30.fa_assembly.RAST.CDS.2064 and bin30.fa_assembly.RAST.CDS.2064_mRNA

10. Uridine 5'-monophosphate phosphohydrolase (rxn00708_c0), EC 3.1.3.5
   H2O + UMP => Phosphate + Uridine  (cytosol)
   Genes: (bin30.fa_assembly.RAST.CDS.2173_mRNA and bin30.fa_assembly.RAST.CDS.744 and bin30.fa_assembly.RAST.CDS.743 and bin30.fa_assembly.RAST.CDS.744_mRNA and bin30.fa_assembly.RAST.CDS.2173 and bin30.fa_assembly.RAST.CDS.743_mRNA) or (bin30.fa_assembly.RAST.CDS.830_mRNA and bin30.fa_assembly.RAST.CDS.830)

11. dTTP:uridine 5'-phosphotransferase (rxn01516_c0), EC 2.7.1.48
   Uridine + TTP => H+ + UMP + dTDP  (cytosol)
   Genes: bin30.fa_assembly.RAST.CDS.2064 and bin30.fa_assembly.RAST.CDS.2064_mRNA

12. dGTP:uridine 5'-phosphotransferase (rxn01370_c0), EC 2.7.1.48
   dGTP + Uridine <=> H+ + UMP + dGDP  (cytosol)
   Genes: bin30.fa_assembly.RAST.CDS.2064 and bin30.fa_assembly.RAST.CDS.2064_mRNA

13. ATP:UMP phosphotransferase (rxn00119_c0), EC 2.7.4.22, 2.7.4.14, 2.7.4.4
   ATP + H+ + UMP <=> ADP + UDP  (cytosol)
   Genes: bin30.fa_assembly.RAST.CDS.1882

14. dUTP:uridine 5'-phosphotransferase (rxn01679_c0), EC 2.7.1.48
   Uridine + dUTP <=> H+ + UMP + dUDP  (cytosol)
   Genes: bin30.fa_assembly.RAST.CDS.2064 and bin30.fa_assembly.RAST.CDS.2064_mRNA

15. dUTP:cytidine 5'-phosphotransferase (rxn01706_c0), EC 2.7.1.48
   dUTP + Cytidine <=> CMP + H+ + dUDP  (cytosol)
   Genes: bin30.fa_assembly.RAST.CDS.2064 and bin30.fa_assembly.RAST.CDS.2064_mRNA

16. ATP:dUDP phosphotransferase (rxn01678_c0), EC 2.7.4.6
   ATP + dUDP <=> ADP + dUTP  (cytosol)
   Genes: bin30.fa_assembly.RAST.CDS.1227_mRNA and bin30.fa_assembly.RAST.CDS.1227

17. dUTP nucleotidohydrolase (rxn01519_c0), EC 3.6.1.23, 3.6.1.19
   H2O + dUTP => PPi + 2 H+ + dUMP  (cytosol)
   Genes: bin30.fa_assembly.RAST.CDS.1841 and bin30.fa_assembly.RAST.CDS.1841_mRNA

18. 2'-Deoxyuridine 5'-monophosphate phosphohydrolase (rxn01521_c0), EC 3.1.3.5
   H2O + dUMP => Phosphate + Deoxyuridine  (cytosol)
   Genes: (bin30.fa_assembly.RAST.CDS.2173_mRNA and bin30.fa_assembly.RAST.CDS.744 and bin30.fa_assembly.RAST.CDS.743 and bin30.fa_assembly.RAST.CDS.744_mRNA and bin30.fa_assembly.RAST.CDS.2173 and bin30.fa_assembly.RAST.CDS.743_mRNA) or (bin30.fa_assembly.RAST.CDS.830_mRNA and bin30.fa_assembly.RAST.CDS.830)

19. ATP:deoxyuridine 5'-phosphotransferase (rxn01518_c0), EC 2.7.1.21
   ATP + Deoxyuridine => ADP + H+ + dUMP  (cytosol)
   Genes: bin30.fa_assembly.RAST.CDS.788 and bin30.fa_assembly.RAST.CDS.788_mRNA

20. 5,10-Methylenetetrahydrofolate:dUMP C-methyltransferase (rxn01520_c0), EC 2.1.1.45
   5-10-Methylenetetrahydrofolate + dUMP => dTMP + Dihydrofolate  (cytosol)
   Genes: bin30.fa_assembly.RAST.CDS.626_mRNA and bin30.fa_assembly.RAST.CDS.626

21. Thymidylate 5'-phosphohydrolase (rxn01145_c0), EC 3.1.3.35, 3.1.3.5
   H2O + dTMP => Phosphate + Thymidine  (cytosol)
   Genes: (bin30.fa_assembly.RAST.CDS.2173_mRNA and bin30.fa_assembly.RAST.CDS.744 and bin30.fa_assembly.RAST.CDS.743 and bin30.fa_assembly.RAST.CDS.744_mRNA and bin30.fa_assembly.RAST.CDS.2173 and bin30.fa_assembly.RAST.CDS.743_mRNA) or (bin30.fa_assembly.RAST.CDS.830_mRNA and bin30.fa_assembly.RAST.CDS.830)

22. ATP:thymidine 5'-phosphotransferase (rxn01143_c0), EC 2.7.1.21
   ATP + Thymidine => ADP + H+ + dTMP  (cytosol)
   Genes: bin30.fa_assembly.RAST.CDS.788 and bin30.fa_assembly.RAST.CDS.788_mRNA

23. ATP:dTMP phosphotransferase (rxn01513_c0), EC 2.7.4.12, 2.7.4.13, 2.7.4.9
   ATP + H+ + dTMP => ADP + dTDP  (cytosol)

24. ATP:dTDP phosphotransferase (rxn01512_c0), EC 2.7.4.6
   ATP + dTDP <=> ADP + TTP  (cytosol)
   Genes: bin30.fa_assembly.RAST.CDS.1227_mRNA and bin30.fa_assembly.RAST.CDS.1227

25. dTTP:cytidine 5'-phosphotransferase (rxn01515_c0), EC 2.7.1.48
   TTP + Cytidine => CMP + H+ + dTDP  (cytosol)
   Genes: bin30.fa_assembly.RAST.CDS.2064 and bin30.fa_assembly.RAST.CDS.2064_mRNA

26. deoxyuridine:orthophosphate 2-deoxy-D-ribosyltransferase (rxn01799_c0), EC 2.4.2.4, 2.4.2.1, 2.4.2.23, 2.4.2.3
   Phosphate + Deoxyuridine <=> Uracil + deoxyribose-1-phosphate  (cytosol)
   Genes: bin30.fa_assembly.RAST.CDS.408_mRNA and bin30.fa_assembly.RAST.CDS.408 and bin30.fa_assembly.RAST.CDS.174 and bin30.fa_assembly.RAST.CDS.174_mRNA

27. UMP:diphosphate phospho-alpha-D-ribosyltransferase (rxn00711_c0), EC 2.4.2.9
   Uracil + PRPP => PPi + H+ + UMP  (cytosol)
   Genes: bin30.fa_assembly.RAST.CDS.51 and bin30.fa_assembly.RAST.CDS.51_mRNA

28. dGTP:cytidine 5'-phosphotransferase (rxn01510_c0), EC 2.7.1.48
   dGTP + Cytidine <=> CMP + H+ + dGDP  (cytosol)
   Genes: bin30.fa_assembly.RAST.CDS.2064 and bin30.fa_assembly.RAST.CDS.2064_mRNA

29. UTP:uridine 5'-phosphotransferase (rxn00712_c0), EC 2.7.1.48
   UTP + Uridine => UDP + H+ + UMP  (cytosol)
   Genes: bin30.fa_assembly.RAST.CDS.2064 and bin30.fa_assembly.RAST.CDS.2064_mRNA

30. dATP:cytidine 5'-phosphotransferase (rxn01128_c0), EC 2.7.1.48
   dATP + Cytidine <=> CMP + H+ + dADP  (cytosol)
   Genes: bin30.fa_assembly.RAST.CDS.2064 and bin30.fa_assembly.RAST.CDS.2064_mRNA

31. NADPH:oxidized-thioredoxin oxidoreductase (rxn05289_c0), EC 1.6.4.5, 1.8.1.9
   NADPH + H+ + trdox <=> NADP + trdrd  (cytosol)
   Genes: bin30.fa_assembly.RAST.CDS.757_mRNA and bin30.fa_assembly.RAST.CDS.757

32. ATP:2'-deoxy-5-hydroxymethylcytidine-5'-diphosphate phosphotransferase (rxn00107_c0), EC 2.7.4.6
   ATP + 2'-Deoxy-5-hydroxymethylcytidine-5'-diphosphate => ADP + 2'-Deoxy-5-hydroxymethylcytidine-5'-triphosphate  (cytosol)
   Genes: bin30.fa_assembly.RAST.CDS.1227_mRNA and bin30.fa_assembly.RAST.CDS.1227

33. 2'-Deoxycytidine 5'-monophosphate phosphohydrolase (rxn01218_c0), EC 3.1.3.5, 3.1.3.-
   H2O + dCMP => Phosphate + Deoxycytidine  (cytosol)
   Genes: (bin30.fa_assembly.RAST.CDS.2173_mRNA and bin30.fa_assembly.RAST.CDS.744 and bin30.fa_assembly.RAST.CDS.743 and bin30.fa_assembly.RAST.CDS.744_mRNA and bin30.fa_assembly.RAST.CDS.2173 and bin30.fa_assembly.RAST.CDS.743_mRNA) or (bin30.fa_assembly.RAST.CDS.830_mRNA and bin30.fa_assembly.RAST.CDS.830)

34. Deoxycytidine aminohydrolase (rxn01800_c0), EC 3.5.4.5, 3.5.4.14
   H2O + H+ + Deoxycytidine => NH3 + Deoxyuridine  (cytosol)
   Genes: bin30.fa_assembly.RAST.CDS.521_mRNA and bin30.fa_assembly.RAST.CDS.521

35. dCMP aminohydrolase (rxn01217_c0), EC 3.5.4.12
   H2O + H+ + dCMP => NH3 + dUMP  (cytosol)
   Genes: bin30.fa_assembly.RAST.CDS.1797_mRNA and bin30.fa_assembly.RAST.CDS.1797

36. (S)-Dihydroorotate amidohydrolase (rxn01465_c0), EC 3.5.2.3
   H2O + S-Dihydroorotate <=> H+ + N-Carbamoyl-L-aspartate  (cytosol)
   Genes: bin30.fa_assembly.RAST.CDS.739 and bin30.fa_assembly.RAST.CDS.739_mRNA

37. Cytidine-5'-monophosphate phosphohydrolase (rxn00363_c0), EC 3.1.3.5, 3.1.3.91
   H2O + CMP => Phosphate + Cytidine  (cytosol)
   Genes: (bin30.fa_assembly.RAST.CDS.2173_mRNA and bin30.fa_assembly.RAST.CDS.744 and bin30.fa_assembly.RAST.CDS.743 and bin30.fa_assembly.RAST.CDS.744_mRNA and bin30.fa_assembly.RAST.CDS.2173 and bin30.fa_assembly.RAST.CDS.743_mRNA) or (bin30.fa_assembly.RAST.CDS.830_mRNA and bin30.fa_assembly.RAST.CDS.830)

38. Cytidine aminohydrolase (rxn01368_c0), EC 3.5.4.5
   H2O + H+ + Cytidine => NH3 + Uridine  (cytosol)
   Genes: bin30.fa_assembly.RAST.CDS.521_mRNA and bin30.fa_assembly.RAST.CDS.521

39. hydrogen-carbonate:L-glutamine amido-ligase (ADP-forming, carbamate-phosphorylating) (rxn00414_c0), EC 6.3.5.5
   H2O + 2 ATP + L-Glutamine + H2CO3 => 2 ADP + Phosphate + L-Glutamate + 2 H+ + Carbamoylphosphate  (cytosol)
   Genes: bin30.fa_assembly.RAST.CDS.432_mRNA and bin30.fa_assembly.RAST.CDS.433_mRNA and bin30.fa_assembly.RAST.CDS.430_mRNA and bin30.fa_assembly.RAST.CDS.433 and bin30.fa_assembly.RAST.CDS.432 and bin30.fa_assembly.RAST.CDS.430

40. Carbamoyl-phosphate:L-aspartate carbamoyltransferase (rxn01018_c0), EC 2.1.3.2
   L-Aspartate + Carbamoylphosphate => Phosphate + H+ + N-Carbamoyl-L-aspartate  (cytosol)
   Genes: (bin30.fa_assembly.RAST.CDS.1067 and bin30.fa_assembly.RAST.CDS.1067_mRNA) or (bin30.fa_assembly.RAST.CDS.1066_mRNA and bin30.fa_assembly.RAST.CDS.1066)

41. (S)-dihydroorotate:NAD+ oxidoreductase (rxn01361_c0), EC 1.3.1.14, 1.3.3.2
   NAD + S-Dihydroorotate <=> NADH + H+ + Orotate  (cytosol)
   Genes: (bin30.fa_assembly.RAST.CDS.1359_mRNA and bin30.fa_assembly.RAST.CDS.1359) or (bin30.fa_assembly.RAST.CDS.1358_mRNA and bin30.fa_assembly.RAST.CDS.1358)

42. Orotidine-5'-phosphate:diphosphate phospho-alpha-D-ribosyl-transferase (rxn01362_c0), EC 2.4.2.10
   PRPP + Orotate => PPi + H+ + Orotidylic acid  (cytosol)
   Genes: bin30.fa_assembly.RAST.CDS.1605 and bin30.fa_assembly.RAST.CDS.1605_mRNA

43. orotidine-5'-phosphate carboxy-lyase (UMP-forming) (rxn00710_c0), EC 4.1.1.23
   H+ + Orotidylic acid => CO2 + UMP  (cytosol)
   Genes: bin30.fa_assembly.RAST.CDS.1677 and bin30.fa_assembly.RAST.CDS.1677_mRNA

44. ATP:UDP phosphotransferase (rxn00117_c0), EC 2.7.4.6
   ATP + UDP <=> ADP + UTP  (cytosol)
   Genes: bin30.fa_assembly.RAST.CDS.1227_mRNA and bin30.fa_assembly.RAST.CDS.1227

45. Uridine triphosphate pyrophosphohydrolase (rxn00463_c0), EC 3.6.1.8, 3.6.1.19
   H2O + UTP => PPi + 2 H+ + UMP  (cytosol)
   Genes: bin30.fa_assembly.RAST.CDS.395 and bin30.fa_assembly.RAST.CDS.395_mRNA

46. UTP:L-glutamine amido-ligase (ADP-forming) (rxn00412_c0), EC 6.3.4.2
   H2O + ATP + L-Glutamine + UTP => ADP + Phosphate + L-Glutamate + CTP + 2 H+  (cytosol)
   Genes: bin30.fa_assembly.RAST.CDS.1693_mRNA and bin30.fa_assembly.RAST.CDS.1693

47. UTP:ammonia ligase(ADP-forming) (rxn00410_c0), EC 6.3.4.2
   ATP + NH3 + UTP => ADP + Phosphate + CTP + 2 H+  (cytosol)
   Genes: bin30.fa_assembly.RAST.CDS.1693_mRNA and bin30.fa_assembly.RAST.CDS.1693

Genes: bin30.fa_assembly.RAST.CDS.2122_mRNA, bin30.fa_assembly.RAST.CDS.2113, bin30.fa_assembly.RAST.CDS.2113_mRNA, bin30.fa_assembly.RAST.CDS.2122, bin30.fa_assembly.RAST.CDS.1227_mRNA, bin30.fa_assembly.RAST.CDS.1227, bin30.fa_assembly.RAST.CDS.2064, bin30.fa_assembly.RAST.CDS.2064_mRNA, bin30.fa_assembly.RAST.CDS.2173_mRNA, bin30.fa_assembly.RAST.CDS.744, bin30.fa_assembly.RAST.CDS.743, bin30.fa_assembly.RAST.CDS.744_mRNA, bin30.fa_assembly.RAST.CDS.2173, bin30.fa_assembly.RAST.CDS.743_mRNA, bin30.fa_assembly.RAST.CDS.830_mRNA, bin30.fa_assembly.RAST.CDS.830, bin30.fa_assembly.RAST.CDS.1677, bin30.fa_assembly.RAST.CDS.1677_mRNA, bin30.fa_assembly.RAST.CDS.1797_mRNA, bin30.fa_assembly.RAST.CDS.1797, bin30.fa_assembly.RAST.CDS.1605, bin30.fa_assembly.RAST.CDS.1605_mRNA, bin30.fa_assembly.RAST.CDS.739, bin30.fa_assembly.RAST.CDS.739_mRNA, bin30.fa_assembly.RAST.CDS.395, bin30.fa_assembly.RAST.CDS.395_mRNA, bin30.fa_assembly.RAST.CDS.788, bin30.fa_assembly.RAST.CDS.788_mRNA, bin30.fa_assembly.RAST.CDS.51, bin30.fa_assembly.RAST.CDS.51_mRNA, bin30.fa_assembly.RAST.CDS.1693_mRNA, bin30.fa_assembly.RAST.CDS.1693, bin30.fa_assembly.RAST.CDS.1067, bin30.fa_assembly.RAST.CDS.1067_mRNA, bin30.fa_assembly.RAST.CDS.1066_mRNA, bin30.fa_assembly.RAST.CDS.1066, bin30.fa_assembly.RAST.CDS.432_mRNA, bin30.fa_assembly.RAST.CDS.433_mRNA, bin30.fa_assembly.RAST.CDS.430_mRNA, bin30.fa_assembly.RAST.CDS.433, bin30.fa_assembly.RAST.CDS.432, bin30.fa_assembly.RAST.CDS.430, bin30.fa_assembly.RAST.CDS.1359_mRNA, bin30.fa_assembly.RAST.CDS.1359, bin30.fa_assembly.RAST.CDS.1358_mRNA, bin30.fa_assembly.RAST.CDS.1358, bin30.fa_assembly.RAST.CDS.521_mRNA, bin30.fa_assembly.RAST.CDS.521, bin30.fa_assembly.RAST.CDS.1882, bin30.fa_assembly.RAST.CDS.408_mRNA, bin30.fa_assembly.RAST.CDS.408, bin30.fa_assembly.RAST.CDS.174, bin30.fa_assembly.RAST.CDS.174_mRNA, bin30.fa_assembly.RAST.CDS.1841, bin30.fa_assembly.RAST.CDS.1841_mRNA, bin30.fa_assembly.RAST.CDS.757_mRNA, bin30.fa_assembly.RAST.CDS.757, bin30.fa_assembly.RAST.CDS.626_mRNA, bin30.fa_assembly.RAST.CDS.626